One subsystem of GCF_009876345.1 (pascalaldo/bigg_models_data), a genome-scale metabolic model of an organism or community that the file does not name: 28 reactions and 19 genes.
The model file names no subsystems; reactions are grouped by the subsystem or pathway that their identifiers have in BiGG, VMH, KEGG or MetaCyc, so a group may be only a fragment of its pathway.

1. Calcium / sodium antiporter (1:1)
   Calcium [cytosol] + Sodium [periplasm] <=> Calcium [periplasm] + Sodium [cytosol]
   Genes: CLOINNGCF_009876345_12360

2. Cadmium (+2) transport in via permease (no H+)
   Cadmium [periplasm] => Cadmium [cytosol]
   Genes: CLOINNGCF_009876345_19360

3. Iron (II) transport via ABC system (periplasm)
   ATP [cytosol] + Fe2+ [periplasm] + H2O [cytosol] => ADP [cytosol] + Fe2+ [cytosol] + H+ [cytosol] + Phosphate [cytosol]
   Genes: CLOINNGCF_009876345_06765 or CLOINNGCF_009876345_10790

4. Iron (+2) transport in via permease (no H+)
   Fe2+ [periplasm] => Fe2+ [cytosol]
   Genes: CLOINNGCF_009876345_19360

5. Fe(III) hydroxamate Fe-loading reaction (spontaneaous)
   Iron (Fe3+) + Fe(III)hydoxamate, unloaded => Fe(III)hydroxamate  (extracellular space)
   Genes: none (spontaneous)

6. Ferroxidase, EC 1.16.3.1
   4 Fe2+ + 4 H+ + O2 => 4 Iron (Fe3+) + 2 H2O  (periplasm)

7. Iron (III) transport via ABC system (periplasm to cytoplasm), EC 3.6.3.30
   ATP [cytosol] + Iron (Fe3+) [periplasm] + H2O [cytosol] => ADP [cytosol] + Iron (Fe3+) [cytosol] + H+ [cytosol] + Phosphate [cytosol]
   Genes: CLOINNGCF_009876345_19595

8. Hydrogen sulfide oxidation
   Hydrogen sulfide + 2 O2 => 2 H+ + Sulfate  (cytosol)
   Genes: none (spontaneous)

9. Potassium ABC transporter (periplasm), EC 3.6.3.10, 3.6.3.12
   ATP [cytosol] + H2O [cytosol] + Potassium [periplasm] => ADP [cytosol] + H+ [cytosol] + Potassium [cytosol] + Phosphate [cytosol]
   Genes: CLOINNGCF_009876345_06025 or CLOINNGCF_009876345_06070 or (CLOINNGCF_009876345_06070 and CLOINNGCF_009876345_06075)

10. Magnesium (Mg+2) ABC transporter (ubtake, periplasm), EC 3.6.3.2
   ATP [cytosol] + H2O [cytosol] + Magnesium [periplasm] => ADP [cytosol] + H+ [cytosol] + Magnesium [cytosol] + Phosphate [cytosol]
   Genes: CLOINNGCF_009876345_06435

11. Manganese transport in via permease (no H+)
   Manganese [periplasm] => Manganese [cytosol]
   Genes: CLOINNGCF_009876345_19360

12. Manganese Mn2 transport via ABC system periplasm, EC 3.6.3.35
   ATP [cytosol] + H2O [cytosol] + Manganese [periplasm] => ADP [cytosol] + H+ [cytosol] + Manganese [cytosol] + Phosphate [cytosol]
   Genes: CLOINNGCF_009876345_14855

13. Ammonia reversible transport (periplasm)
   Ammonium [periplasm] <=> Ammonium [cytosol]
   Genes: none (spontaneous)

14. O2 transport via diffusion (periplasm)
   O2 [periplasm] <=> O2 [cytosol]
   Genes: none (spontaneous)

15. Phosphate transport via ABC system (uptake, periplasm), EC 3.6.3.27
   ATP [cytosol] + H2O [cytosol] + Phosphate [periplasm] => ADP [cytosol] + H+ [cytosol] + 2 Phosphate [cytosol]
   Genes: CLOINNGCF_009876345_11750

16. Salmochelin S4 Fe III binding spontaneous
   Iron (Fe3+) + Salmochelin-S4 => Salmochelin-S4-Fe-III  (extracellular space)
   Genes: none (spontaneous)

17. Selenatenate transport via ABC system (periplasm)
   ATP [cytosol] + H2O [cytosol] + Selenate [periplasm] => ADP [cytosol] + H+ [cytosol] + Phosphate [cytosol] + Selenate [cytosol]
   Genes: CLOINNGCF_009876345_01880 or CLOINNGCF_009876345_08825 or CLOINNGCF_009876345_18155

18. Selenate reductase
   Menaquinol 8 + Selenate => H2O + Menaquinone 8 + Selenite  (cytosol)
   Genes: CLOINNGCF_009876345_01265

19. Selenate transport via proton symport (periplasm)
   2 H+ [periplasm] + Selenate [periplasm] => 2 H+ [cytosol] + Selenate [cytosol]
   Genes: CLOINNGCF_009876345_01880

20. Chloride transport out via proton antiport (2:1) (periplasm)
   2 Chloride [cytosol] + H+ [periplasm] => 2 Chloride [periplasm] + H+ [cytosol]
   Genes: CLOINNGCF_009876345_12325

21. Chloride ion transport in via diffusion (periplasm)
   Chloride [periplasm] => Chloride [cytosol]

22. Cobalt (Co+2) ABC transporter (periplasm)
   ATP [cytosol] + Co2+ [cytosol] + H2O [cytosol] => ADP [cytosol] + Co2+ [periplasm] + H+ [cytosol] + Phosphate [cytosol]
   Genes: CLOINNGCF_009876345_14260

23. Cobalt transport in via permease (no H+)
   Co2+ [periplasm] => Co2+ [cytosol]
   Genes: CLOINNGCF_009876345_19360

24. Cobalt II transport via ABC system periplasm I
   ATP [cytosol] + Co2+ [periplasm] + H2O [cytosol] => ADP [cytosol] + Co2+ [cytosol] + H+ [cytosol] + Phosphate [cytosol]
   Genes: CLOINNGCF_009876345_14260

25. Zinc (Zn+2) ABC transporter, efflux (periplasm), EC 3.6.3.5
   ATP [cytosol] + H2O [cytosol] + Zinc [cytosol] => ADP [cytosol] + H+ [cytosol] + Phosphate [cytosol] + Zinc [periplasm]
   Genes: CLOINNGCF_009876345_03040

26. Zinc transport in via permease (no H+)
   Zinc [periplasm] => Zinc [cytosol]
   Genes: CLOINNGCF_009876345_19360

27. Zinc (Zn+2) transport via ABC system (periplasm), EC 3.6.3.5
   ATP [cytosol] + H2O [cytosol] + Zinc [periplasm] => ADP [cytosol] + H+ [cytosol] + Phosphate [cytosol] + Zinc [cytosol]
   Genes: CLOINNGCF_009876345_00340 or CLOINNGCF_009876345_14855

Boundary reactions, extracellular space, both ways: Selenite.

Genes: CLOINNGCF_009876345_12360, CLOINNGCF_009876345_19360, CLOINNGCF_009876345_12325, CLOINNGCF_009876345_14260, CLOINNGCF_009876345_06765, CLOINNGCF_009876345_10790, CLOINNGCF_009876345_19595, CLOINNGCF_009876345_06025, CLOINNGCF_009876345_06070, CLOINNGCF_009876345_06075, CLOINNGCF_009876345_06435, CLOINNGCF_009876345_14855, CLOINNGCF_009876345_11750, CLOINNGCF_009876345_01265, CLOINNGCF_009876345_01880, CLOINNGCF_009876345_08825, CLOINNGCF_009876345_18155, CLOINNGCF_009876345_03040, CLOINNGCF_009876345_00340

Subsystem: Inorganic Ion Transport and Metabolism